AGORA2 Enterococcus faecalis B1532: Pyruvate metabolism
Organism: Enterococcus faecalis B1532
17 reactions and 23 genes.

1. acetaldehyde dehydrogenase (acetylating) (ACALD), EC 1.2.1.10
   Acetaldehyde + CoA + NAD+ ⇌ Acetyl-CoA + H+ + NADH  (cytosol)
   Genes: S97_RS11955 or S97_RS08375

2. Acetyl-CoA:carbon-dioxide ligase (ADP-forming) (ACCOACL), EC 6.4.1.2
   Acetyl-CoA + Carboxybiotin-carboxyl-carrier protein → Holocarboxylase (biotin covalent bound to Lys residue of apoC) + Malonyl-CoA  (cytosol)
   Genes: S97_RS17455 and S97_RS17450

3. Pyruvate-flavodoxin oxidoreductase (EC 1.2.7.-) (POR4), EC 1.2.7.1
   Acetyl-CoA + CO2 + Reduced ferredoxin ⇌ CoA + Oxidized ferredoxin + H+ + Pyruvate  (cytosol)
   Genes: S97_RS15975 or S97_RS14500

4. pyruvate formate lyase (PFL), EC 2.3.1.54
   CoA + Pyruvate → Acetyl-CoA + Formate  (cytosol)
   Genes: S97_RS11900 or S97_RS11895

5. phosphotransacetylase (PTAr), EC 2.3.1.8
   Acetyl-CoA + phosphate ⇌ Acetyl phosphate + CoA  (cytosol)
   Genes: S97_RS08625

6. acetate kinase (ACKr), EC 2.7.2.1
   Acetate + ATP ⇌ Acetyl phosphate + ADP  (cytosol)
   Genes: S97_RS13625

7. alcohol dehydrogenase (glycerol) (ALCD19), EC 1.1.1.1
   D-Glyceraldehyde + H+ + NADH ⇌ Glycerol + NAD+  (cytosol)
   Genes: S97_RS12895 or S97_RS12000 or S97_RS08375

8. alcohol dehydrogenase (butanol) (ALCD4), EC 1.1.1.-
   butanol + NAD+ ⇌ Butanal + H+ + NADH  (cytosol)
   Genes: S97_RS04860 and unknown gene

9. Dihydroxyacetone phosphotransferase (DHAPT), EC 2.7.1.121
   glycerone + Phosphoenolpyruvate → Dihydroxyacetone phosphate + Pyruvate  (cytosol)
   Genes: S97_RS10685 or S97_RS10685 or S97_RS10695 or S97_RS10690

10. Methylglyoxal Synthase (MGSA), EC 4.2.3.3
   Dihydroxyacetone phosphate → methylglyoxal + phosphate  (cytosol)
   Genes: S97_RS08575

11. Lactoylglutathione Lyase (LGTHL), EC 4.4.1.5
   Reduced glutathione + methylglyoxal → (R)-S-lactoylglutathionate(1-)  (cytosol)
   Genes: S97_RS09610

12. Hydroxyacylglutathione Hydrolase (GLYOX), EC 3.1.2.6
   H2O + (R)-S-lactoylglutathionate(1-) → Reduced glutathione + H+ + D-lactate  (cytosol)
   Genes: S97_RS15540

13. Lactaldehyde Dehydrogenase (LCADi), EC 1.2.1.22
   H2O + (S)-lactaldehyde + NAD+ → 2 H+ + L-lactate + NADH  (cytosol)
   Genes: S97_RS05140

14. L-Lactate dehydrogenase, irreversible (L_LACD)
   2 Ferricytochrome c + L-lactate → 2 Ferrocytochrome C + 2 H+ + Pyruvate  (cytosol)
   Genes: S97_RS05145 or S97_RS07160

15. L-Lactate dehydrogenase (ubiquinone) (L_LACD2), EC 1.1.2.3
   L-lactate + Ubiquinone-8 → Pyruvate + Ubiquinol-8  (cytosol)
   Genes: S97_RS05145 or S97_RS07160

16. L-Lactate dehydrogenase (menaquinone) (L_LACD3), EC 1.1.2.3
   L-lactate + Menaquinone 8 → Menaquinol 8 + Pyruvate  (cytosol)
   Genes: S97_RS07160 or S97_RS05145

17. Malic Enzyme (NADP) (ME2), EC 1.1.1.40
   L-malate + NADP+ → CO2 + NADPH + Pyruvate  (cytosol)
   Genes: S97_RS09935